Burkholderia.gladioli_21_model (LanCong07/maize): Vitamins and Cofactor Biosynthesis
Organism: Burkholderia gladioli
3 reactions.
The model file names no subsystems; reactions are grouped by the subsystem or pathway that their identifiers have in BiGG, VMH, KEGG or MetaCyc, so a group may be only a fragment of its pathway.

1. 5-hydroxybenzimidazole synthase
   5-amino-1-(5-phospho-D-ribosyl)imidazole => 5-hydroxybenzimidazole + Formate + Ammonium + Phosphate  (cytosol)
   MetaNetX MNXR95077

2. 5-hydroxybenzimidazole methyltransferase
   5-hydroxybenzimidazole + 2 S-Adenosyl-L-methionine + NADPH => 2 S-Adenosyl-L-homocysteine + 5,6-Dimethylbenzimidazole + H2O + H+ + NADP+  (cytosol)
   MetaNetX MNXR95075

3. 5,10-methylenetetrahydrofolate reductase (FADH2), EC 1.7.99.5
   FADH2 + H+ + 5,10-Methylenetetrahydrofolate => 5-Methyltetrahydrofolate + FAD  (cytosol)
   MetaNetX MNXR101753